Citric Acid Cycle in an organism or community that the file does not name
Subsystem of SRR9220520.asm1 (Gibbons-Lab/2021_microbiome_course_data), a genome-scale metabolic model of an organism or community that the file does not name. It holds 12 reactions and 14 genes.
The model file names no subsystems; reactions are grouped by the subsystem or pathway that their identifiers have in BiGG, VMH, KEGG or MetaCyc, so a group may be only a fragment of its pathway.

1. FRD, EC 1.3.5.1
   FADH2 + Fumarate => FAD + Succinate  (cytosol)
   Genes: k141_14_150 or (k141_14_149 and k141_14_150)

2. Succinyl-CoA synthetase (ADP-forming) (SUCOAS), EC 6.2.1.5
   ATP + CoA + Succinate <=> ADP + Phosphate + Succinyl-CoA  (cytosol)
   Genes: k141_14_442 and k141_14_443

3. Fumarate reductase (FRD2)
   Fumarate + Menaquinol 8 => Menaquinone 8 + Succinate  (cytosol)
   Genes: k141_14_150 or (k141_14_149 and k141_14_150)

4. Fumarate reductase (FRD3), EC 1.3.99.1
   2-Demethylmenaquinol 8 + Fumarate => 2-Demethylmenaquinone 8 + Succinate  (cytosol)
   Genes: k141_14_150 or (k141_14_149 and k141_14_150)

5. Malate dehydrogenase (MDH), EC 1.1.1.299, 1.1.1.37
   L-Malate + NAD+ <=> H+ + NADH + Oxaloacetate  (cytosol)
   Genes: k141_35_34 or k141_8_145

6. Citrate synthase (CS), EC 2.3.3.1, 2.3.3.16, 2.3.3.3
   Acetyl-CoA + H2O + Oxaloacetate => Citrate + CoA + H+  (cytosol)
   Genes: k141_31_34

7. Aconitate hydratase (ACONT), EC 4.2.1.3
   Citrate <=> Isocitrate  (cytosol)
   Genes: k141_26_26 or k141_8_81 or (k141_26_25 and k141_26_26)

8. Aconitase (half-reaction B, Isocitrate hydro-lyase) (ACONTb), EC 4.2.1.3
   Cis-Aconitate + H2O <=> Isocitrate  (cytosol)
   Genes: k141_26_26 or k141_8_81

9. Isocitrate dehydrogenase (NADP) (ICDHyr), EC 1.1.1.42
   Isocitrate + NADP+ <=> 2-Oxoglutarate + CO2 + NADPH  (cytosol)
   Genes: k141_14_354 or k141_6_48

10. 2-Oxogluterate dehydrogenase (AKGDH), EC 1.2.1.52, 1.2.4.2, 1.8.1.4, 2.3.1.61
   2-Oxoglutarate + CoA + NAD+ => CO2 + NADH + Succinyl-CoA  (cytosol)
   Genes: k141_14_533

11. Aconitase (half-reaction A, Citrate hydro-lyase) (ACONTa), EC 4.2.1.3
   Citrate <=> Cis-Aconitate + H2O  (cytosol)
   Genes: k141_26_26 or k141_8_81

12. Succinate dehydrogenase (SUCD1), EC 1.3.5.1
   FADH2 + Fumarate => FAD + Succinate  (cytosol)
   Genes: k141_14_150 or k141_6_53 or (k141_14_149 and k141_14_150)

Genes: k141_26_26, k141_8_81, k141_26_25, k141_14_533, k141_31_34, k141_14_150, k141_14_149, k141_14_354, k141_6_48, k141_35_34, k141_8_145, k141_6_53, k141_14_442, k141_14_443